Exchange and demand reactions in Prevotella melaninogenica ATCC 25845
Subsystem of 553174.6 (emmamglass/PATHGENN), a genome-scale metabolic model of Prevotella melaninogenica ATCC 25845. It holds 41 reactions.

Boundary reactions, extracellular, both ways: Nicotinamide; L-Leucine; L-Threonine; Mn2+; BIOT; Mg; Na+; L-Lysine; Ca2+; L-Valine; L-Tryptophan; L-Proline; PAN; Folate; L-Arginine; L-Alanine; L-Glutamate; Cl-; Fe2+; Co2+; L-Histidine; K+; Phosphate; Pyridoxol; L-Isoleucine; Riboflavin; L-Cysteine; H2O; L-Methionine; L-Tyrosine; L-Asparagine; L-Aspartate; L-Glutamine; Glycine; L-Phenylalanine; L-Serine; D-Glucose.

Boundary reactions, cytosol, leaves the system: Biomass.

Boundary reactions, cytosol, both ways: Oxaloacetate; H2CO3; N2.